One subsystem of Parabacteroides_distasonis_MODEL (pavan-kumar-s/community_modelling), a genome-scale metabolic model of Parabacteroides distasonis: 19 reactions and 34 genes.
The model file names no subsystems; reactions are grouped by the subsystem or pathway that their identifiers have in BiGG, VMH, KEGG or MetaCyc, so a group may be only a fragment of its pathway.

1. Carbon-dioxide:ammonia ligase (ADP-forming,carbamate-phosphorylating), EC 6.3.4.16
   H2O + 2 ATP + CO2 + NH3 -> 2 ADP + Phosphate + 3 H+ + Carbamoylphosphate  (cytosol)
   Genes: Parabacteroides_distasonis.CDS.1324

2. (S)-1-pyrroline-5-carboxylate:NADP+ oxidoreductase, EC 1.5.1.12
   2 H2O + NADP + 1-Pyrroline-5-carboxylate <-> NADPH + L-Glutamate + H+  (cytosol)
   Genes: Parabacteroides_distasonis.CDS.2025

3. L-Alanine:2-oxoglutarate aminotransferase, EC 2.6.1.2
   2-Oxoglutarate + L-Alanine <-> Pyruvate + L-Glutamate  (cytosol)
   Genes: Parabacteroides_distasonis.CDS.1876

4. L-Alanine:NAD+ oxidoreductase (deaminating), EC 1.4.1.1
   H2O + NAD + L-Alanine <-> NADH + NH3 + Pyruvate + H+  (cytosol)
   Genes: Parabacteroides_distasonis.CDS.1359 and Parabacteroides_distasonis.CDS.2645

5. L-Glutamate:ammonia ligase (ADP-forming), EC 6.3.1.2
   ATP + NH3 + L-Glutamate -> ADP + Phosphate + L-Glutamine + H+  (cytosol)
   Genes: Parabacteroides_distasonis.CDS.3189 or (Parabacteroides_distasonis.CDS.3288 and Parabacteroides_distasonis.CDS.670 and Parabacteroides_distasonis.CDS.4033)

6. L-aspartate:L-glutamine amido-ligase (AMP-forming), EC 6.3.5.4
   H2O + ATP + L-Aspartate + L-Glutamine -> PPi + AMP + L-Glutamate + 2 H+ + L-Asparagine  (cytosol)
   Genes: Parabacteroides_distasonis.CDS.4037

7. L-Glutamate:NADP+ oxidoreductase (deaminating), EC 1.4.1.4, 1.4.1.3
   H2O + NADP + L-Glutamate <-> NADPH + NH3 + 2-Oxoglutarate + H+  (cytosol)
   Genes: (Parabacteroides_distasonis.CDS.4039 and Parabacteroides_distasonis.CDS.1257 and Parabacteroides_distasonis.CDS.2592 and Parabacteroides_distasonis.CDS.2721) or Parabacteroides_distasonis.CDS.4038 or (Parabacteroides_distasonis.CDS.3250 and Parabacteroides_distasonis.CDS.3255)

8. L-Aspartate:2-oxoglutarate aminotransferase, EC 2.6.1.1
   2-Oxoglutarate + L-Aspartate <-> L-Glutamate + Oxaloacetate  (cytosol)
   Genes: Parabacteroides_distasonis.CDS.919 or Parabacteroides_distasonis.CDS.1040 or (Parabacteroides_distasonis.CDS.3561 and Parabacteroides_distasonis.CDS.1112 and Parabacteroides_distasonis.CDS.1040)

9. L-glutamate 1-carboxy-lyase (4-aminobutanoate-forming), EC 4.1.1.15
   L-Glutamate + H+ -> CO2 + GABA  (cytosol)
   Genes: Parabacteroides_distasonis.CDS.538

10. L-Glutamate:NADP+ oxidoreductase (transaminating), EC 1.4.1.13
   NADP + 2 L-Glutamate <-> NADPH + 2-Oxoglutarate + L-Glutamine + H+  (cytosol)
   Genes: Parabacteroides_distasonis.CDS.4038 and Parabacteroides_distasonis.CDS.2721 and Parabacteroides_distasonis.CDS.1257 and Parabacteroides_distasonis.CDS.4039 and Parabacteroides_distasonis.CDS.2592

11. L-Glutamine amidohydrolase, EC 3.5.1.2, 3.5.1.38, 6.3.5.4, 6.3.5.5
   H2O + L-Glutamine -> NH3 + L-Glutamate  (cytosol)
   Genes: Parabacteroides_distasonis.CDS.537 or (Parabacteroides_distasonis.CDS.232 and Parabacteroides_distasonis.CDS.3636) or Parabacteroides_distasonis.CDS.4030 or Parabacteroides_distasonis.CDS.231

12. L-glutamine:D-fructose-6-phosphate isomerase (deaminating), EC 2.6.1.16
   D-fructose-6-phosphate + L-Glutamine -> D-Glucosamine phosphate + L-Glutamate  (cytosol)

13. L-Asparagine amidohydrolase, EC 3.5.1.38, 3.5.1.1
   H2O + L-Asparagine -> NH3 + L-Aspartate  (cytosol)
   Genes: Parabacteroides_distasonis.CDS.87

14. L-Aspartic acid:oxygen oxidoreductase (deaminating), EC 1.4.3.16, 1.4.3.2
   H2O + O2 + L-Aspartate -> NH3 + H2O2 + Oxaloacetate  (cytosol)
   Genes: Parabacteroides_distasonis.CDS.2852

15. L-Aspartate:ammonia ligase (AMP-forming), EC 6.3.1.1, 6.3.5.4
   ATP + NH3 + L-Aspartate -> PPi + AMP + 2 H+ + L-Asparagine  (cytosol)
   Genes: Parabacteroides_distasonis.CDS.3349

16. L-aspartate 4-carboxy-lyase (L-alanine-forming), EC 4.1.1.12
   L-Aspartate + H+ -> CO2 + L-Alanine  (cytosol)
   Genes: Parabacteroides_distasonis.CDS.737

17. L-Citrulline:L-aspartate ligase (AMP-forming), EC 6.3.4.5
   ATP + L-Aspartate + Citrulline -> PPi + AMP + 2 H+ + L-Argininosuccinate  (cytosol)
   Genes: Parabacteroides_distasonis.CDS.1548

18. 2-(Nomega-L-arginino)succinate arginine-lyase (fumarate-forming), EC 4.3.2.1
   L-Argininosuccinate <-> L-Arginine + Fumarate  (cytosol)
   Genes: Parabacteroides_distasonis.CDS.3374

19. L-Aspartate ammonia-lyase, EC 4.3.1.1, 3.5.1.38
   L-Aspartate <-> NH3 + Fumarate  (cytosol)
   Genes: Parabacteroides_distasonis.CDS.245

Genes: Parabacteroides_distasonis.CDS.2852, Parabacteroides_distasonis.CDS.4037, Parabacteroides_distasonis.CDS.1876, Parabacteroides_distasonis.CDS.3374, Parabacteroides_distasonis.CDS.3349, Parabacteroides_distasonis.CDS.3189, Parabacteroides_distasonis.CDS.3288, Parabacteroides_distasonis.CDS.670, Parabacteroides_distasonis.CDS.4033, Parabacteroides_distasonis.CDS.1324, Parabacteroides_distasonis.CDS.537, Parabacteroides_distasonis.CDS.232, Parabacteroides_distasonis.CDS.3636, Parabacteroides_distasonis.CDS.4030, Parabacteroides_distasonis.CDS.231, Parabacteroides_distasonis.CDS.4039, Parabacteroides_distasonis.CDS.1257, Parabacteroides_distasonis.CDS.2592, Parabacteroides_distasonis.CDS.2721, Parabacteroides_distasonis.CDS.4038, Parabacteroides_distasonis.CDS.3250, Parabacteroides_distasonis.CDS.3255, Parabacteroides_distasonis.CDS.1359, Parabacteroides_distasonis.CDS.2645, Parabacteroides_distasonis.CDS.919, Parabacteroides_distasonis.CDS.1040, Parabacteroides_distasonis.CDS.3561, Parabacteroides_distasonis.CDS.1112, Parabacteroides_distasonis.CDS.737, Parabacteroides_distasonis.CDS.538, Parabacteroides_distasonis.CDS.1548, Parabacteroides_distasonis.CDS.87, Parabacteroides_distasonis.CDS.245, Parabacteroides_distasonis.CDS.2025

Subsystem: Alanine, aspartate and glutamate metabolism